Cardiolipin Biosynthesis CL(i-14:0/i-12:0/a-15:0/i-14:0) (SMP0061691, PW062643)

Organism: Homo sapiens
Category: Disease

Description
Cardiolipin (CL) is an important component of the inner mitochondrial membrane where it constitutes about 20% of the total lipid composition. It is essential for the optimal function of numerous enzymes that are involved in mitochondrial energy metabolism. (Wikipedia) Cardiolipin biosynthesis occurs mainly in the mitochondria, but there also exists an alternative synthesis route for CDP-diacylglycerol that takes place in the endoplasmic reticulum. This second route may supplement this pathway. All membrane-localized enzymes are coloured dark green in the image. First, dihydroxyacetone phosphate (or glycerone phosphate) from glycolysis is used by the cytosolic enzyme glycerol-3-phosphate dehydrogenase [NAD(+)] to synthesize sn-glycerol 3-phosphate. Second, the mitochondrial outer membrane enzyme glycerol-3-phosphate acyltransferase esterifies an acyl-group to the sn-1 position of sn-glycerol 3-phosphate to form 1-acyl-sn-glycerol 3-phosphate (lysophosphatidic acid or LPA). Third, the enzyme 1-acyl-sn-glycerol-3-phosphate acyltransferase converts LPA into phosphatidic acid (PA or 1,2-diacyl-sn-glycerol 3-phosphate) by esterifying an acyl-group to the sn-2 position of the glycerol backbone. PA is then transferred to the inner mitochondrial membrane to continue cardiolipin synthesis. Fourth, magnesium-dependent phosphatidate cytidylyltransferase catalyzes the conversion of PA into CDP-diacylglycerol. Fifth, CDP-diacylglycerol--glycerol-3-phosphate 3-phosphatidyltransferase synthesizes phosphatidylglycerophosphate (PGP). Sixth, phosphatidylglycerophosphatase and protein-tyrosine phosphatase dephosphorylates PGP to form phosphatidylglycerol (PG). Last, cardiolipin synthase catalyzes the synthesis of cardiolipin by transferring a phosphatidyl group from a second CDP-diacylglycerol to PG. It requires a divalent metal cation cofactor. Newly synthesized cardiolipins undergo remodeling, a process carried out by the enzyme tafazzin. A mutated tafazzin gene disrupts this post-synthetic remodeling and causes Barth syndrome (BTHS), an X-linked human disease (PMID: 16973164). BTHS patients seem to lack acyl specificity and consequently, many potential cardiolipin species can exist (PMID: 16226238).

Reactions and transport
1. NADH + Dihydroxyacetone phosphate + Hydrogen Ion => NAD + Glycerol 3-phosphate; catalysed by Glycerol-3-phosphate dehydrogenase [NAD(+)], cytoplasmic (GPD1)
2. Isotetradecanoyl-CoA + Glycerol 3-phosphate => Coenzyme A + LPA(i-14:0/0:0); catalysed by Glycerol-3-phosphate acyltransferase 1, mitochondrial (GPAM)
3. LPA(i-14:0/0:0) + Isododecanoyl-CoA => Coenzyme A + PA(i-14:0/i-12:0); catalysed by 1-acyl-sn-glycerol-3-phosphate acyltransferase epsilon (AGPAT5)
4. PA(i-14:0/i-12:0) + Cytidine triphosphate => CDP-DG(i-14:0/i-12:0) + Pyrophosphate; catalysed by Phosphatidate cytidylyltransferase 2 (CDS2); EC 2.7.7.41
5. CDP-DG(i-14:0/i-12:0) + Glycerol 3-phosphate => Cytidine monophosphate + PGP(i-14:0/i-12:0); catalysed by CDP-diacylglycerol--glycerol-3-phosphate 3-phosphatidyltransferase, mitochondrial (PGS1); EC 2.7.8.5
6. Water + PGP(i-14:0/i-12:0) => PG(i-14:0/i-12:0) + Phosphate; catalysed by Phosphatidylglycerophosphatase and protein-tyrosine phosphatase 1 (PTPMT1)
7. PG(i-14:0/i-12:0) + CDP-DG(a-15:0/i-14:0) => Cytidine monophosphate + CL(i-14:0/i-12:0/a-15:0/i-14:0); catalysed by Cardiolipin synthase (CRLS1)

Linked pathways
Glycolysis via Dihydroxyacetone phosphate

Proteins
Phosphatidate cytidylyltransferase 2 (CDS2, O95674); Cardiolipin synthase (CRLS1, Q9UJA2); CDP-diacylglycerol--glycerol-3-phosphate 3-phosphatidyltransferase, mitochondrial (PGS1, Q32NB8); Glycerol-3-phosphate acyltransferase 1, mitochondrial (GPAM, Q9HCL2); Glycerol-3-phosphate dehydrogenase [NAD(+)], cytoplasmic (GPD1, P21695); Phosphatidylglycerophosphatase and protein-tyrosine phosphatase 1 (PTPMT1, Q8WUK0); 1-acyl-sn-glycerol-3-phosphate acyltransferase epsilon (AGPAT5, Q9NUQ2)

Metabolites
CDP-DG(a-15:0/i-14:0); CDP-DG(i-14:0/i-12:0); CL(i-14:0/i-12:0/a-15:0/i-14:0); Coenzyme A; Cytidine monophosphate; Cytidine triphosphate; Dihydroxyacetone phosphate; Glycerol 3-phosphate; Hydrogen Ion; Isododecanoyl-CoA; Isotetradecanoyl-CoA; LPA(i-14:0/0:0); NAD; NADH; PA(i-14:0/i-12:0); PG(i-14:0/i-12:0); PGP(i-14:0/i-12:0); Phosphate; Pyrophosphate; Water

References
PMID 16678169, PMID 21173190, PMID 22409430, PMID 18238778, PMID 16460752, PMID 24549054, PMID 7772607, PMID 14702039, PMID 17974005